One subsystem of blankName (QuantitativeBiology/ai-hackathon-humangem), a genome-scale metabolic model of Homo sapiens: 63 reactions and 59 genes.

1. ATP:(R)-glycerate 3-phosphotransferase, EC 2.7.1.31
   ATP + glycerate → 3-phospho-D-glycerate + ADP + H+  (cytosol)
   Genes: GLYCTK
   Evidence: PMID 16753811, 216417, 2537226, 6252205

2. 3-Phospho-D-glycerate:NAD+ 2-oxidoreductase, EC 1.1.1.95
   3-phospho-D-glycerate + NAD+ ⇌ 3-phosphonooxypyruvate + H+ + NADH  (cytosol)
   Genes: PHGDH or UBAC2
   Evidence: PMID 14645240

3. 3-Phosphoserine:2-oxoglutarate aminotransferase, EC 2.6.1.52
   3-phosphonooxypyruvate + glutamate ⇌ 3-phosphoserine + AKG  (cytosol)
   Genes: PSAT1
   Evidence: PMID 12633500, 6089514

4. O-phospho-L-serine phosphohydrolase, EC 3.1.3.3
   3-phosphoserine + H2O → Pi + serine  (cytosol)
   Genes: VPS29 or PSPH
   Evidence: PMID 4307821

5. 5,10-Methylenetetrahydrofolate:glycine hydroxymethyltransferase, EC 2.1.2.1
   serine + THF ⇌ 5,10-methylene-THF + glycine + H2O  (cytosol)
   Genes: SHMT1
   Evidence: PMID 10762066, 6821365, 8505317

6. S-Adenosyl-L-methionine:glycine N-methyltransferase, EC 2.1.1.20
   glycine + SAM → H+ + SAH + sarcosine  (cytosol)
   Genes: GNMT
   Evidence: PMID 9597750

7. N,N-dimethylglycine,5,6,7,8-tetrahydrofolate:electron-transferflavoprotein oxidoreductase (demethylating,5,10-methylenetetrahydrofolate-forming), EC 1.5.8.4
   formaldehyde + H+ + NADPH + sarcosine ⇌ dimethylglycine + H2O + NADP+  (cytosol)
   Genes: PDPR or DMGDH

8. L-Arginine:glycine amidinotransferase, EC 2.1.4.1
   arginine + glycine ⇌ guanidinoacetate + ornithine  (cytosol)
   Genes: GATM
   Evidence: PMID 15465786, 9148748

9. Formation of Hexanoyl-Glycine, EC 2.3.1.13
   glycine + hexanoyl-CoA → CoA + H+ + Hexanoyl-Glycine  (cytosol)
   Genes: GLYAT
   Evidence: PMID 500826, 8283379, 22133302, 8725270

10. Formation of Suberyl-Glycine, EC 2.3.1.13
   glycine + Suberyl Coenzyme A → CoA + H+ + Suberyl-Glycine  (cytosol)
   Genes: GLYAT
   Evidence: PMID 2775902, 947635

11. L-serine ammonia-lyase, EC 4.3.1.17, 4.3.1.19
   serine → H+ + NH3 + pyruvate  (cytosol)
   Genes: SDS or SDSL or SRR
   Evidence: PMID 4433562

12. L-Serine:pyruvate aminotransferase, EC 2.6.1.51
   pyruvate + serine → alanine + hydroxypyruvate  (cytosol)
   Genes: AGXT
   Evidence: PMID 10347152, 6469715

13. MAR04199, EC 3.5.1.14
   H2O + N-acetyl-L-alanine ⇌ acetate + alanine  (cytosol)
   Genes: ACY1
   Evidence: PMID 9518469

14. MAR04937, EC 2.3.2.2
   alanine + GSH ⇌ cys-gly + gamma-L-glutamyl-L-alanine  (cytosol)
   Genes: GGT5 or GGT1 or GGTLC2 or GGT7 or GGT6 or GGTLC3
   Evidence: PMID 7892271, 7892271, 7892271, 7892271, 7892271, 7892271, 7892271, 7892271, 7892271, 7892271

15. hydroxypyruvate aldose-ketose-isomerase, EC 5.3.1.22
   hydroxypyruvate → 2-hydroxy-3-oxopropanoate  (cytosol)
   Genes: HYI

16. L-serine hydro-lyase, EC 4.3.1.17, 4.3.1.19
   serine → dehydroalanine + H2O  (cytosol)
   Genes: SDS or SDSL or SRR
   Evidence: PMID 4433562

17. 2-aminoacrylate aminohydrolase, EC 4.3.1.17, 4.3.1.19
   dehydroalanine + H2O → H+ + NH3 + pyruvate  (cytosol)
   Genes: SDS or SDSL or SRR
   Evidence: PMID 15618015, 4156834

18. ATP:(R)-glycerate 3-phosphotransferase, EC 2.7.1.31
   ATP + glycerate → 3-phospho-D-glycerate + ADP + H+  (mitochondria)
   Genes: GLYCTK
   Evidence: PMID 16753811, 216417, 2537226, 6252205

19. MAR03750, EC 2.3.1.13
   CoA + H+ + isobutyrylglycine ⇌ glycine + isobutyryl-CoA  (mitochondria)
   Genes: GLYAT or GLYATL2 or GLYATL1
   Evidence: PMID 3707752

20. MAR03771, EC 2.3.1.13
   CoA + H+ + isovalerylglycine ⇌ glycine + isovaleryl-CoA  (mitochondria)
   Genes: GLYAT or GLYATL2 or GLYATL1
   Evidence: PMID 3707752

21. MAR03772, EC 2.3.1.13
   3-methylcrotonoylglycine + CoA + H+ ⇌ 3-methylcrotonyl-CoA + glycine  (mitochondria)
   Genes: GLYAT or GLYATL2 or GLYATL1
   Evidence: PMID 657530, 11406611

22. 3-methylbutanoyl-CoA:electron-transfer flavoprotein 2,3-oxidoreductase, EC 1.3.8.4, 1.3.8.5
   3-methylcrotonyl-CoA + FADH2 ⇌ FAD + isovaleryl-CoA  (mitochondria)
   Genes: IVD or ACADSB
   Evidence: PMID 3597357, 9214289

23. MAR03782, EC 2.3.1.13
   2-methylbutyryl-CoA + glycine ⇌ 2-methylbutyrylglycine + CoA + H+  (mitochondria)
   Genes: GLYAT or GLYATL2 or GLYATL1
   Evidence: PMID 3707752

24. Acetyl-CoA:glycine C-acetyltransferase, EC 2.3.1.29
   CoA + L-2-amino-3-oxobutanoic acid ⇌ acetyl-CoA + glycine  (mitochondria)
   Genes: GCAT

25. MAR03794, EC 2.3.1.1
   CoA + H+ + N-acetyl-L-alanine ⇌ acetyl-CoA + alanine  (mitochondria)
   Genes: NAGS
   Evidence: PMID 12594532, 12459178

26. Acetylation of Glycine
   acetyl-CoA + glycine → CoA + H+ + Acetyl-Glycine  (mitochondria)
   Evidence: PMID 24816252

27. Acetylation of Threonine
   acetyl-CoA + threonine → CoA + H+ + Acetyl-Threonine  (mitochondria)
   Evidence: PMID 24816252

28. Acetylation of Homoserine
   acetyl-CoA + homoserine → CoA + H+ + Acetylhomoserine  (mitochondria)
   Evidence: PMID 24816252

29. L-Alanine:glyoxylate aminotransferase, EC 2.6.1.44
   alanine + glyoxalate → glycine + pyruvate  (mitochondria)
   Genes: AGXT2 or AGXT

30. MAR03939, EC 2.3.1.37
   2-amino-3-oxoadipate + CoA ⇌ glycine + succinyl-CoA  (mitochondria)
   Genes: ALAS1 or ALAS2 or CPNE7
   Evidence: PMID 7592562

31. succinyl-CoA:glycine C-succinyltransferase (decarboxylating), EC 2.3.1.37
   glycine + H+ + succinyl-CoA → 5-aminolevulinate + CO2 + CoA  (mitochondria)
   Genes: ALAS1 or ALAS2 or CPNE7
   Evidence: PMID 7592562

32. 5,10-Methylenetetrahydrofolate:glycine hydroxymethyltransferase, EC 2.1.2.1
   5,10-methylene-THF + glycine + H2O ⇌ serine + THF  (mitochondria)
   Genes: SHMT2
   Evidence: PMID 10762066, 6821365, 8505317

33. MAR08434, EC 1.8.1.4, 2.1.2.10
   S-aminomethyldihydrolipoamide [mitochondria] + THF [mitochondria] → [protein]-N6-(dihydrolipoyl)lysine [cytosol] + 5,10-methylene-THF [mitochondria] + H+ [mitochondria] + NH3 [mitochondria]
   Genes: GCSH and AMT
   Evidence: PMID 24798336

34. MAR08433, EC 1.8.1.4, 2.1.2.10
   [protein]-N6-(lipoyl)lysine [cytosol] + glycine [mitochondria] + H+ [mitochondria] → CO2 [mitochondria] + S-aminomethyldihydrolipoamide [mitochondria]
   Genes: GCSH and GLDC
   Evidence: PMID 24798336

35. Formation of Propionyl-Glycine, EC 2.3.1.13
   glycine + propanoyl-CoA ⇌ CoA + H+ + Propionyl-Glycine  (mitochondria)
   Genes: GLYAT
   Note: https://www.springer.com/gp/book/9789400957800

36. Formation of Tiglylglycine, EC 2.3.1.13
   glycine + tiglyl-CoA ⇌ CoA + H+ + Tiglyl Glycine  (mitochondria)
   Genes: GLYAT
   Note: https://www.springer.com/gp/book/9789400957800

37. MAR03752, EC 1.3.8.5, 1.3.8.1, 1.3.99.12
   FADH2 + methacrylyl-CoA ⇌ FAD + isobutyryl-CoA  (mitochondria)
   Genes: ACADS or ACADSB
   Evidence: PMID 12855692, 6401712, 6874697, 3597357

38. MAR03784, EC 1.3.8.5, 1.3.8.1, 1.3.99.12
   2-methylbutyryl-CoA + FAD ⇌ FADH2 + tiglyl-CoA  (mitochondria)
   Genes: ACADS or ACADSB
   Evidence: PMID 6401712

39. sarcosine:oxygen oxidoreductase (demethylating), EC 1.5.3.1, 1.5.99.1
   FAD + H2O + sarcosine → FADH2 + formaldehyde + glycine  (peroxisome)
   Genes: SARDH or PIPOX

40. glycine:oxygen oxidoreductase (deaminating), EC 1.4.3.3
   FAD + glycine + H2O → FADH2 + glyoxalate + H+ + NH3  (peroxisome)
   Genes: DAO

41. L-Alanine:glyoxylate aminotransferase, EC 2.6.1.44
   alanine + glyoxalate → glycine + pyruvate  (peroxisome)
   Genes: AGXT

42. L-Serine:pyruvate aminotransferase, EC 2.6.1.51
   pyruvate + serine → alanine + hydroxypyruvate  (peroxisome)
   Genes: AGXT

43. aminoacetone:oxygen oxidoreductase(deaminating), EC 1.4.3.21
   aminoacetone + H2O + O2 → H+ + H2O2 + methylglyoxal + NH3  (cytosol)
   Genes: AOC3

44. (R)-Lactaldehyde:NAD+ oxidoreductase, EC 1.1.1.79, 1.1.1.81
   H+ + methylglyoxal + NADH → D-lactaldehyde + NAD+  (cytosol)
   Genes: GRHPR

45. MAR03860
   H+ + L-2-amino-3-oxobutanoic acid → aminoacetone + CO2  (mitochondria)

46. MAR04584, EC 2.7.3.2
   ATP + creatine ⇌ ADP + creatine-phosphate + H+  (cytosol)
   Genes: CKM or CKMT2 or CKB or CKMT1A or CKMT1B

47. MAR04696, EC 1.1.99.1
   choline + NAD+ → betaine_aldehyde + H+ + NADH  (cytosol)
   Genes: CHDH

48. p-cumic alcohol:NAD+ oxidoreductase, EC 1.2.1.8
   betaine_aldehyde + H2O + NAD+ → betaine + 2 H+ + NADH  (cytosol)
   Genes: ALDH7A1
   Evidence: PMID 10505788, 7646513

49. Trimethylaminoacetate:L-homosysteine S-methyltransferase, EC 2.1.1.5
   betaine + homocysteine → dimethylglycine + methionine  (cytosol)
   Genes: BHMT2 or BHMT

50. p-Cumic alcohol:NADP+ oxidoreductase, EC 1.2.1.8
   betaine_aldehyde + H2O + NADP+ → betaine + 2 H+ + NADPH  (cytosol)
   Genes: ALDH7A1
   Evidence: PMID 10505788, 7646513

51. Dihydrolipoamide:NAD+ oxidoreductase, EC 1.8.1.4, 2.1.2.10
   H+ + lipoamide + NADH ⇌ dihydrolipoamide + NAD+  (mitochondria)
   Genes: DLD
   Evidence: PMID 2643922

52. MAR08439, EC 1.5.8.4
   dimethylglycine + FAD + H2O → FADH2 + formaldehyde + sarcosine  (mitochondria)
   Genes: DMGDH

53. MAR08441, EC 1.1.99.1
   choline + FAD → betaine_aldehyde + FADH2  (mitochondria)
   Genes: CHDH

54. p-cumic alcohol:NAD+ oxidoreductase, EC 1.2.1.8
   betaine_aldehyde + H2O + NAD+ → betaine + 2 H+ + NADH  (mitochondria)
   Genes: ALDH7A1

55. ATP:L-homoserine O-phosphotransferase, EC 2.7.1.39
   ATP + homoserine → ADP + H+ + O-phospho-L-homoserine  (cytosol)

56. O-phospho-L-homoserine phosphate-lyase (adding water, EC 4.2.3.1
   H2O + O-phospho-L-homoserine → Pi + threonine  (cytosol)
   Genes: THNSL1

57. L-threonine acetaldehyde-lyase (glycine-forming)
   threonine → acetaldehyde + glycine  (cytosol)

58. L-threonine ammonia-lyase (2-oxobutanoate-forming), EC 4.3.1.19
   threonine → 2-oxobutyrate + H+ + NH3  (cytosol)
   Genes: SDS or SDSL

59. MAR08442, EC 1.2.7.2
   2-oxobutyrate + CoA + NAD+ → CO2 + NADH + propanoyl-CoA  (cytosol)

60. Tetrahydrofolate:L-glutamate gamma-ligase (ADP-forming), EC 6.3.2.17
   6 ATP + 6 glutamate + THF → 6 ADP + 6 H+ + 6 Pi + THF-hexaglutamate  (cytosol)
   Genes: FPGS
   Evidence: PMID 16859665, 2645826, 2695555, 7027025, 7142207

61. tetrahydropteroyl-poly-gamma-glutamate gamma-glutamylhydrolase, EC 3.4.19.9
   6 H2O + THF-hexaglutamate → 6 glutamate + THF  (cytosol)
   Genes: GGH
   Evidence: PMID 12909365, 16859665, 17171578

62. glycolate:NADP+ oxidoreductase, EC 1.1.1.79, 1.1.1.81
   glyoxalate + H+ + NADPH ⇌ glycolate + NADP+  (cytosol)
   Genes: GRHPR

63. glycolate:oxygen 2-oxidoreductase, EC 1.1.3.15
   glycolate + O2 → glyoxalate + H2O2  (cytosol)
   Genes: HAO1 or HAO2

Subsystem: Glycine, serine and threonine metabolism